One subsystem of cmtKEGGModel (sysbiomics/Cordyceps_militaris-GEM), a genome-scale metabolic model of an organism or community that the file does not name: 4 reactions and 4 genes.

- NAD+ + Homoisocitrate => NADH + H+ + Oxaloglutarate in the system. (1R,2S)-1-hydroxybutane-1,2,4-tricarboxylate:NAD+ oxidoreductase (decarboxylating) (EC 1.1.1.286, 1.1.1.87), encoded by (CCM_06018) or (CCM_09493).
- Oxaloglutarate => CO2 + 2-Oxoadipate in the system. (1R,2S)-1-hydroxybutane-1,2,4-tricarboxylate:NAD+ oxidoreductase (decarboxylating) (EC 1.1.1.286, 1.1.1.87), encoded by (CCM_06018) or (CCM_09493).
- alpha-Isopropylmalate => (2R,3S)-3-Isopropylmalate in the system. (2R,3S)-3-isopropylmalate hydro-lyase (2-isopropylmaleate-forming) (EC 4.2.1.33), encoded by CCM_04181.
- NAD+ + (2R,3S)-3-Isopropylmalate => NADH + CO2 + H+ + 4-Methyl-2-oxopentanoate in the system. (2R,3S)-3-isopropylmalate:NAD+ oxidoreductase (EC 1.1.1.85), encoded by (CCM_02117) or (CCM_09493).

Genes: CCM_06018, CCM_09493, CCM_02117, CCM_04181

Subsystem: 2-Oxocarboxylic acid metabolism